TBepi2057_SEED_model (celawson87/reverseEcology): Fatty acid biosynthesis
Organism: an organism or community that the file does not name
24 reactions and 5 genes.
The model file names no subsystems; reactions are grouped by the subsystem or pathway that their identifiers have in BiGG, VMH, KEGG or MetaCyc, so a group may be only a fragment of its pathway.

1. Hexadecanoyl-[acyl-carrier protein]:malonyl-CoA, EC 1.3.1.9
   H+ + NADH + (2E)-Hexadecenoyl-[acp] -> hexadecanoyl-acp + NAD  (cytosol_0)
   Genes: kb|g.261663.CDS.470

2. hexadecanoyl-ACP:[acyl-carrier-protein] transferase, EC 2.3.1.2
   hexadecanoyl-acp + CoA <-> Palmitoyl-CoA + ACP  (cytosol_0)
   Genes: kb|g.261663.CDS.188

3. malonyl-ACP:[acyl-carrier-protein] transferase, EC 2.3.1.39
   ACP + Malonyl-CoA <-> Malonyl-acyl-carrierprotein- + CoA  (cytosol_0)
   Genes: kb|g.261663.CDS.188

4. butyryl-[acyl-carrier protein]:malonyl-[acyl-carrier-protein], EC 2.3.1.86
   Butyryl-ACP + H+ + Malonyl-acyl-carrierprotein- -> ACP + CO2 + 3-Oxohexanoyl-[acp]  (cytosol_0)
   Genes: kb|g.261663.CDS.187 and kb|g.261663.CDS.185

5. (3R)-3-Hydroxyhexanoyl-[acyl-carrier-protein]:NADP+ oxidoreductase, EC 2.3.1.86
   NADP + D-3-Hydroxyhexanoyl-[acp] <-> H+ + 3-Oxohexanoyl-[acp] + NADPH  (cytosol_0)
   Genes: kb|g.261663.CDS.471

6. acetyl-CoA:[acyl-carrier-protein] S-acetyltransferase, EC 2.3.1.86
   ACP + Acetyl-CoA <-> CoA + Acetyl-ACP  (cytosol_0)
   Genes: kb|g.261663.CDS.187 and kb|g.261663.CDS.185

7. Acyl-[acyl-carrier-protein]:malonyl-[acyl-carrier-protein], EC 2.3.1.86
   H+ + Malonyl-acyl-carrierprotein- + Acetyl-ACP -> ACP + CO2 + Acetoacetyl-ACP  (cytosol_0)
   Genes: kb|g.261663.CDS.187 and kb|g.261663.CDS.185

8. (3R)-3-Hydroxybutanoyl-[acyl-carrier protein]:NADP+ oxidoreductase, EC 2.3.1.86
   NADP + (R)-3-Hydroxybutanoyl-[acyl-carrier protein] <-> H+ + Acetoacetyl-ACP + NADPH  (cytosol_0)
   Genes: kb|g.261663.CDS.471

9. hexanoyl-[acyl-carrier protein]:malonyl-[acyl-carrier-protein], EC 2.3.1.86
   H+ + Hexanoyl-ACP + Malonyl-acyl-carrierprotein- -> ACP + CO2 + 3-oxooctanoyl-acp  (cytosol_0)
   Genes: kb|g.261663.CDS.187 and kb|g.261663.CDS.185

10. (3R)-3-Hydroxyoctanoyl-[acyl-carrier-protein]:NADP+ oxidoreductase, EC 2.3.1.86
   (R)-3-Hydroxyoctanoyl-[acyl-carrier protein] + NADP <-> H+ + 3-oxooctanoyl-acp + NADPH  (cytosol_0)
   Genes: kb|g.261663.CDS.471

11. dodecanoyl-[acyl-carrier-protein]:malonyl-[acyl-carrier-protein], EC 2.3.1.86
   H+ + Malonyl-acyl-carrierprotein- + Dodecanoyl-ACP -> ACP + CO2 + 3-oxotetradecanoyl-acp  (cytosol_0)
   Genes: kb|g.261663.CDS.187 and kb|g.261663.CDS.185

12. (3R)-3-Hydroxytetradecanoyl-[acyl-carrier-protein]:NADP+, EC 2.3.1.86
   HMA + NADP <-> H+ + 3-oxotetradecanoyl-acp + NADPH  (cytosol_0)
   Genes: kb|g.261663.CDS.471

13. Decanoyl-[acyl-carrier protein]:malonyl-[acyl-carrier-protein], EC 2.3.1.86
   Decanoyl-ACP + H+ + Malonyl-acyl-carrierprotein- -> 3-oxododecanoyl-acp + ACP + CO2  (cytosol_0)
   Genes: kb|g.261663.CDS.187 and kb|g.261663.CDS.185

14. (3R)-3-Hydroxydodecanoyl-[acyl-carrier-protein]:NADP+ oxidoreductase, EC 2.3.1.86
   NADP + D-3-Hydroxydodecanoyl-[acp] <-> 3-oxododecanoyl-acp + H+ + NADPH  (cytosol_0)
   Genes: kb|g.261663.CDS.471

15. Tetradecanoyl-[acyl-carrier protein]:malonyl-[acyl-carrier-protein], EC 2.3.1.86
   H+ + Malonyl-acyl-carrierprotein- + Myristoyl-ACP -> ACP + 3-oxohexadecanoyl-acp + CO2  (cytosol_0)
   Genes: kb|g.261663.CDS.187 and kb|g.261663.CDS.185

16. (3R)-3-Hydroxypalmitoyl-[acyl-carrier-protein]:NADP+ oxidoreductase, EC 2.3.1.86
   R-3-hydroxypalmitoyl-acyl-carrierprotein- + NADP <-> 3-oxohexadecanoyl-acp + H+ + NADPH  (cytosol_0)
   Genes: kb|g.261663.CDS.471

17. Octanoyl-[acyl-carrier protein]:malonyl-[acyl-carrier-protein], EC 2.3.1.86
   H+ + Malonyl-acyl-carrierprotein- + Octanoyl-ACP -> ACP + CO2 + 3-oxodecanoyl-acp  (cytosol_0)
   Genes: kb|g.261663.CDS.187 and kb|g.261663.CDS.185

18. (3R)-3-Hydroxydecanoyl-[acyl-carrier-protein]:NADP+ oxidoreductase, EC 2.3.1.86
   (R)-3-Hydroxydecanoyl-[acyl-carrier protein] + NADP <-> H+ + 3-oxodecanoyl-acp + NADPH  (cytosol_0)
   Genes: kb|g.261663.CDS.471

19. Dodecanoyl-[acyl-carrier protein]:malonyl-CoA, EC 1.3.1.9
   H+ + (2E)-Dodecenoyl-[acp] + NADH -> Dodecanoyl-ACP + NAD  (cytosol_0)
   Genes: kb|g.261663.CDS.470

20. Butyryl-[acyl-carrier protein]:malonyl-CoA, EC 1.3.1.9
   H+ + NADH + But-2-enoyl-[acyl-carrier protein] -> Butyryl-ACP + NAD  (cytosol_0)
   Genes: kb|g.261663.CDS.470

21. Octanoyl-[acyl-carrier protein]:malonyl-CoA, EC 1.3.1.9
   (2E)-Octenoyl-[acp] + H+ + NADH -> Octanoyl-ACP + NAD  (cytosol_0)
   Genes: kb|g.261663.CDS.470

22. Tetradecanoyl-[acyl-carrier protein]:malonyl-CoA, EC 1.3.1.9
   H+ + (2E)-Tetradecenoyl-[acp] + NADH -> NAD + Myristoyl-ACP  (cytosol_0)
   Genes: kb|g.261663.CDS.470

23. Hexanoyl-[acyl-carrier protein]:malonyl-CoA, EC 1.3.1.9
   H+ + NADH + (2E)-Hexenoyl-[acp] -> Hexanoyl-ACP + NAD  (cytosol_0)
   Genes: kb|g.261663.CDS.470

24. Decanoyl-[acyl-carrier protein]:malonyl-CoA, EC 1.3.1.9
   (2E)-Decenoyl-[acp] + H+ + NADH -> Decanoyl-ACP + NAD  (cytosol_0)
   Genes: kb|g.261663.CDS.470